Cardiolipin Biosynthesis CL(15:0/15:1(9Z)/15:1(11Z)/27:0) (SMP0010764, PW011622)

Organism: Saccharomyces cerevisiae
Category: Metabolic

Summary
The biosynthesis of cardiolipin (CL) begins in the endoplasmic reticulum. Glycerone phosphate interacts with an NADPH resulting in the release of NADP and glycerol 3-phosphate. Glycerol 3-phosphate reacts with glycerol-3-phosphate O-acyltransferase resulting in the release of 1-acyl-sn-glycerol 3-phosphate (lysophosphatidic acid or LysoPA). The resulting compound reacts with an acyl-CoA via lysophosphatidate acyltransferase, resulting in the release of a phosphatidic acid (PA or 1,2-diacyl-sn-glycerol 3-phosphate). Phosphatidic acid is transported to the mitochondrial outer membrane. Once in, it gets transported into the mitochondrial inner membrane. The phosphatidic acid reacts with cytidine triphosphate through a phosphatidate cytidyltransferase resulting in the release of a CDP-diacylglycerol (CDP-DG). The resulting compound reacts with a glycerol 3-phosphate through a CDP-diacylglycerol-glycerol-3-phosphate 3-phosphatidyltransferase resulting in the release of cytidine monophosphate and phosphatidylglycerophosphate (PGP). PGP reacts with phosphatidylglycerophosphatase GEP4 resulting in the release of phosphatidylglycerol (PG). PG reacts with a CDP-DG through a cardiolipin synthase resulting in the release of CL and cytidine monophosphate. Cardiolipin remodelling begins with the removal of an acyl chain to form 1-monolysocardiolipin (1-MLCL) via the lipase Cld1p. This is followed by the enzyme Taz1p transferring an acyl chain from a phospholipid (e.g. phosphatidylcholine) to reform cardiolipin.

Steps
1. Hydrogen Ion + Glycerone phosphate + NADPH => NADP + Glycerol 3-phosphate
2. (2E)-Hexadecenoyl-CoA + Glycerol 3-phosphate => Coenzyme A + 1-palmitoylglycerol 3-phosphate; catalysed by Glycerol-3-phosphate O-acyltransferase (GPT2, SCT1)
3. Palmityl-CoA + 1-palmitoylglycerol 3-phosphate => Coenzyme A + PA(15:0/15:1(9Z)); catalysed by oleoyl-CoA: lysophosphatidate acyltransferase (LOA1, ALE1, TGL4, SLC1, TGL5)
4. Transport: PA(15:0/15:1(9Z)) [Mitochondrial Outer Membrane] => PA(15:0/15:1(9Z)) [Inner Membrane]; transporter: Ups1/Mdm35p heterodimer (UPS1, MDM35)
5. Transport: PA(15:0/15:1(9Z)) [Endoplasmic Reticulum] => PA(15:0/15:1(9Z)) [Mitochondrial Outer Membrane]; transporter: ERMES COMPLEX (MMM1, MDM12, MDM10, MDM34)
6. PA(15:0/15:1(9Z)) + Cytidine triphosphate + Hydrogen Ion => CDP-DG(15:0/15:1(9Z)) + Pyrophosphate; catalysed by Phosphatidate cytidylyltransferase (CDS1, TAM41); EC 2.7.7.41
7. CDP-DG(15:0/15:1(9Z)) + Glycerol 3-phosphate => PGP(15:0/15:1(9Z)) + Cytidine monophosphate + Hydrogen Ion; catalysed by CDP-diacylglycerol--glycerol-3-phosphate 3-phosphatidyltransferase (PGS1); EC 2.7.8.5
8. PGP(15:0/15:1(9Z)) + Water => PG(15:0/15:1(9Z)) + Phosphate; catalysed by Phosphatidylglycerophosphatase GEP4, mitochondrial (GEP4); EC 3.1.3.27
9. PG(15:0/15:1(9Z)) + CDP-DG(15:1(11Z)/27:0) => Cytidine monophosphate + CL(15:0/15:1(9Z)/15:1(11Z)/27:0) + Hydrogen Ion; catalysed by Cardiolipin synthase (CMP-forming) (CRD1); EC 2.7.8.41
10. CL(15:0/15:1(9Z)/15:1(11Z)/27:0) => CL(15:0/15:1(9Z)/15:1(11Z)/27:0) (the change is not specified)
11. CL(15:0/15:1(9Z)/15:1(11Z)/27:0) => 1-MLCL(0:0/16:0/16:0/16:0); catalysed by lipase Cldp1 (CENPK1137D_3078)
12. 1-MLCL(0:0/16:0/16:0/16:0) => 2-MLCL(16:0/16:0/16:0/0:0)
13. 2-MLCL(16:0/16:0/16:0/0:0) => 2-MLCL(16:0/16:0/16:0/0:0) (the change is not specified)
14. 2-MLCL(16:0/16:0/16:0/0:0) => CL(15:0/15:1(9Z)/15:1(11Z)/27:0); catalysed by transacylase Taz1p (CENPK1137D_1833)

Proteins
Glycerol-3-phosphate O-acyltransferase 2 (GPT2, P36148); Glycerol-3-phosphate O-acyltransferase 1 (SCT1, P32784); acyl-CoA:lyso-phospholipid acyltransferase (ALE1, Q08548); Probable 1-acyl-sn-glycerol-3-phosphate acyltransferase (SLC1, P33333); Lipase 4 (TGL4, P36165); Lysophosphatidic acid:oleoyl-CoA acyltransferase 1 (LOA1, Q06508); Lipase 5 (TGL5, Q12043); CDP-diacylglycerol--glycerol-3-phosphate 3-phosphatidyltransferase (PGS1, P25578); Phosphatidate cytidylyltransferase, mitochondrial (TAM41, P53230); Phosphatidylglycerophosphatase GEP4, mitochondrial (GEP4, P38812); Protein UPS1, mitochondrial (UPS1, Q05776); Mitochondrial distribution and morphology protein 34 (MDM34, P53083); Phosphatidate cytidylyltransferase (CDS1, P38221); Mitochondrial distribution and morphology protein 35 (MDM35, O60200); Maintenance of mitochondrial morphology protein 1 (MMM1, P41800); Mitochondrial distribution and morphology protein 10 (MDM10, P18409); Mitochondrial distribution and morphology protein 12 (MDM12, Q92328); Cardiolipin synthase (CMP-forming) (CRD1, Q07560); lipase Cldp1 (CENPK1137D_3078, N1P9W4); transacylase Taz1p (CENPK1137D_1833, N1NWI7)

Metabolites
(2E)-Hexadecenoyl-CoA; 1-MLCL(0:0/16:0/16:0/16:0); 1-palmitoylglycerol 3-phosphate; 2-MLCL(16:0/16:0/16:0/0:0); CDP-DG(15:0/15:1(9Z)); CDP-DG(15:1(11Z)/27:0); CL(15:0/15:1(9Z)/15:1(11Z)/27:0); Coenzyme A; Cytidine monophosphate; Cytidine triphosphate; Glycerol 3-phosphate; Glycerone phosphate; Hydrogen Ion; NADP; NADPH; PA(15:0/15:1(9Z)); PG(15:0/15:1(9Z)); PGP(15:0/15:1(9Z)); Palmityl-CoA; Phosphate; Pyrophosphate; Water